GCA_025147325.1 (dienerlab/2026_strain_course): TCA cycle VIII (Chlamydia)
Organism: an organism or community that the file does not name
20 reactions and 8 genes.

1. (S)-malate:NAD+ oxidoreductase (rxn00248_c0), EC 1.1.1.37
   NAD + L-Malate ⇌ H+ + NADH + Oxaloacetate  (cytosol)
   Genes: CP102262_1_1236

2. L-Aspartate:2-oxoglutarate aminotransferase (rxn00260_c0), EC 2.6.1.1, 2.6.1.57, 2.6.1.27
   2-Oxoglutarate + L-Aspartate ⇌ L-Glutamate + Oxaloacetate  (cytosol)
   Genes: CP102262_1_1088 or CP102262_1_1564

3. L-Phenylalanine:2-oxoglutarate aminotransferase (rxn00493_c0), EC 2.6.1.1, 2.6.1.57, 2.6.1.27
   2-Oxoglutarate + L-Phenylalanine ⇌ L-Glutamate + Phenylpyruvate  (cytosol)
   Genes: CP102262_1_1088 or CP102262_1_1564

4. L-Tyrosine:2-oxoglutarate aminotransferase (rxn00527_c0), EC 2.6.1.1, 2.6.1.57, 2.6.1.27
   2-Oxoglutarate + L-Tyrosine ⇌ L-Glutamate + p-hydroxyphenylpyruvate  (cytosol)
   Genes: CP102262_1_1088 or CP102262_1_1564

5. L-Cysteine:2-oxoglutarate aminotransferase (rxn00647_c0), EC 2.6.1.1, 2.6.1.57, 2.6.1.27
   2-Oxoglutarate + L-Cysteine ⇌ L-Glutamate + Mercaptopyruvate  (cytosol)
   Genes: CP102262_1_1088 or CP102262_1_1564

6. L-Cysteate:2-oxoglutarate aminotransferase (rxn01757_c0), EC 2.6.1.1, 2.6.1.57, 2.6.1.27
   2-Oxoglutarate + L-Cysteate ⇌ L-Glutamate + 3-Sulfopyruvate  (cytosol)
   Genes: CP102262_1_1088 or CP102262_1_1564

7. 3-Sulfino-L-alanine:2-oxoglutarate aminotransferase (rxn01906_c0), EC 2.6.1.1, 2.6.1.57, 2.6.1.27
   2-Oxoglutarate + 3-Sulfinoalanine ⇌ L-Glutamate + 3-Sulfinopyruvate  (cytosol)
   Genes: CP102262_1_1088 or CP102262_1_1564

8. L-erythro-4-Hydroxyglutamate:2-oxoglutarate aminotransferase (rxn15507_c0), EC 2.6.1.1, 2.6.1.57, 2.6.1.27
   2-Oxoglutarate + (2S,4R)-2-amino-4-hydroxypentanedioate ⇌ L-Glutamate + (2R)-2-hydroxy-4-oxopentanedioate  (cytosol)
   Genes: CP102262_1_1088 or CP102262_1_1564

9. (S)-malate hydro-lyase (fumarate-forming) (rxn00799_c0), EC 4.2.1.2
   L-Malate ⇌ H2O + Fumarate  (cytosol)
   Genes: CP102262_1_172 or CP102262_1_1885

10. fumarate reductase (rxn08527_c0), EC 1.3.5.1
   Fumarate + Menaquinol 8 → Succinate + Menaquinone 8  (cytosol)
   Genes: CP102262_1_667

11. Succinate:CoA ligase (ADP-forming) (rxn00285_c0), EC 6.2.1.5
   ATP + CoA + Succinate ⇌ ADP + Phosphate + Succinyl-CoA  (cytosol)

12. fumarate reductase complex (i.e. FRD, involved in anaerobic respiration, repressed in aerobic respiration) (rxn09272_c0), EC 1.3.5.1
   Succinate + Ubiquinone-8 → Fumarate + Ubiquinol-8  (cytosol)
   Genes: CP102262_1_667

13. fumarate reductase (rxn08528_c0), EC 1.3.5.1
   Fumarate + 2-Demethylmenaquinol 8 → Succinate + 2-Demethylmenaquinone 8  (cytosol)
   Genes: CP102262_1_667

14. Succinic dehydrogenase (rxn09417_c0), EC 1.3.5.1
   Succinate + Ubiquinone-6 → Fumarate + Ubiquinol-6  (cytosol)
   Genes: CP102262_1_667

15. fumarate reductase (rxn10619_c0), EC 1.3.5.1
   Fumarate + Menaquinol6 → Succinate + Menaquinone6  (cytosol)
   Genes: CP102262_1_667

16. succinate dehydrogenase (menaquinol 7:0 proton) (rxn13706_c0), EC 1.3.5.1
   Fumarate [cytosol] + mql7 [extracellular space] ⇌ Succinate [cytosol] + Menaquinone 7 [extracellular space]
   Genes: CP102262_1_667

17. succinate dehydrogenase (methylmenaquinol 7: 0proton) (rxn13707_c0), EC 1.3.5.1
   Fumarate [cytosol] + methymenaquinol 7 [extracellular space] → Succinate [cytosol] + methylmenaquinone 7 [extracellular space]
   Genes: CP102262_1_667

18. Itaconate:CoA ligase (ADP-forming) (rxn01731_c0), EC 6.2.1.5
   H+ + ATP + CoA + Itaconate ⇌ ADP + Phosphate + Itaconyl-CoA  (cytosol)

19. 3-(3,5-Diiodo-4-hydroxyphenyl)lactate:NAD+ oxidoreductase (rxn02459_c0), EC 1.1.1.37
   NAD + 3-(3,5-Diiodo-4-hydroxyphenyl)lactate ⇌ H+ + NADH + 3,5-Diiodo-4-hydroxyphenylpyruvate  (cytosol)
   Genes: CP102262_1_1236

20. 2-Oxoglutarate dehydrogenase complex (rxn08094_c0), EC 1.8.1.4
   NAD + 2-Oxoglutarate + CoA → CO2 + NADH + Succinyl-CoA  (cytosol)
   Genes: CP102262_1_3307 or CP102262_1_665

Genes: CP102262_1_1236, CP102262_1_1088, CP102262_1_1564, CP102262_1_172, CP102262_1_1885, CP102262_1_3307, CP102262_1_665, CP102262_1_667